iMF217_v2 (mfondi/CDKL5_recombinant_production): Histidine metabolism
Organism: an organism or community that the file does not name
15 reactions and 13 genes.
The model file names no subsystems; reactions are grouped by the subsystem or pathway that their identifiers have in BiGG, VMH, KEGG or MetaCyc, so a group may be only a fragment of its pathway.

reaction | equation | compartment | EC | gene rule | PMID
rxn02160: L-Histidinol-phosphate phosphohydrolase | H2O + L-histidinol-phosphate => Phosphate + H+ + L-Histidinol | cytosol | 3.1.3.15 | PSHA_RS17195 | -
rxn02159: L-Histidinol:NAD+ oxidoreductase | NAD + L-Histidinol <=> NADH + H+ + L-Histidinal | cytosol | 1.1.1.23 | PSHA_RS17205 | -
rxn00863: L-Histidinal:NAD+ oxidoreductase | H2O + NAD + L-Histidinal <=> NADH + 2 H+ + L-Histidine | cytosol | 1.1.1.23 | PSHA_RS17205 | -
rxn00867: L-Histidine ammonia-lyase | L-Histidine <=> NH3 + Urocanate | cytosol | 4.3.1.3 | PSHA_RS13475 | -
rxn02085: 4,5-Dihydro-4-oxo-5-imidazolepropanoate hydro-lyase | 4-Imidazolone-5-propanoate <=> H2O + Urocanate | cytosol | 4.2.1.49 | PSHA_RS13470 | -
rxn02853: Imidazole acetaldehyde:NAD+ oxidoreductase | H2O + NAD + Imidazole acetaldehyde <=> NADH + 2 H+ + 4-Imidazoleacetate | cytosol | 1.2.1.3 | PSHA_RS15910 | -
rxn02834: Phosphoribosyl-ATP pyrophosphohydrolase | H2O + Phosphoribosyl-ATP => PPi + Phosphoribosyl-AMP | cytosol | 3.6.1.31 | PSHA_RS17160 | -
rxn02835: 1-(5-phospho-D-ribosyl)-AMP 1,6-hydrolase | H2O + Phosphoribosyl-AMP <=> phosphoribosylformiminoaicar-phosphate | cytosol | 3.5.4.19 | PSHA_RS17160 | -
rxn03175: N-(5'-Phospho-D-ribosylformimino)-5-amino-1- | phosphoribosylformiminoaicar-phosphate <=> phosphoribulosylformimino-AICAR-phosphate | cytosol | 5.3.1.16 | PSHA_RS17185 | -
rxn03135: Imidazole-glycerol-3-phosphate synthase | L-Glutamine + phosphoribulosylformimino-AICAR-phosphate => L-Glutamate + H+ + D-erythro-imidazol-glycerol-phosphate + AICAR | cytosol | 2.4.2.-, 4.1.3.-, 4.3.2.10 | PSHA_RS17190 and PSHA_RS17165 | -
rxn01639: N-Formimino-L-glutamate formiminohydrolase | H2O + N-Formimino-L-glutamate <=> L-Glutamate + Formamide | cytosol | 3.5.3.8 | PSHA_RS13450 | -
rxn02320: 5-Amino-2-oxopentanoate:2-oxoglutarate aminotransferase | 2-Oxoglutarate + L-histidinol-phosphate <=> L-Glutamate + imidazole acetol-phosphate | cytosol | 2.6.1.9 | PSHA_RS17200 | -
rxn02473: D-erythro-1-(Imidazol-4-yl)glycerol 3-phosphate hydro-lyase | D-erythro-imidazol-glycerol-phosphate => H2O + imidazole acetol-phosphate | cytosol | 4.2.1.19 | PSHA_RS17195 | -
rxn01642: 4-imidazolone-5-propanoate amidohydrolase | H2O + 4-Imidazolone-5-propanoate => N-Formimino-L-glutamate | cytosol | 3.5.2.7 | PSHA_RS13460 | -
rxn00789: 1-(5-Phospho-D-ribosyl)-ATP:pyrophosphate phosphoribosyl-transferase | PPi + Phosphoribosyl-ATP <=> ATP + PRPP | cytosol | 2.4.2.17 | PSHA_RS17210 | -

Genes: PSHA_RS17195, PSHA_RS15910, PSHA_RS17205, PSHA_RS17160, PSHA_RS17185, PSHA_RS13450, PSHA_RS13460, PSHA_RS13470, PSHA_RS17200, PSHA_RS13475, PSHA_RS17210, PSHA_RS17190, PSHA_RS17165